Purine and Pyrimidine Biosynthesis in an organism or community that the file does not name
Subsystem of bg11-EX_photon_e:95.61-wt_30Context_Model (extrevaro/e-merlin), a genome-scale metabolic model of an organism or community that the file does not name. It holds 20 reactions and 20 genes.
The model file names no subsystems; reactions are grouped by the subsystem or pathway that their identifiers have in BiGG, VMH, KEGG or MetaCyc, so a group may be only a fragment of its pathway.

reaction | equation | compartment | EC | gene rule | PMID
ASPCT: Aspartate carbamoyltransferase | L-Aspartate + Carbamoyl phosphate → H+ + Phosphate + N-Carbamoyl-L-aspartate | cytosol | 2.1.3.2 | SGL_RS10555 | -
DHORTS: Dihydroorotase | H2O + (S)-Dihydroorotate ⇌ H+ + N-Carbamoyl-L-aspartate | cytosol | 3.5.2.3 | SGL_RS03805 or SGL_RS12080 | -
ADSS: Adenylosuccinate synthase | L-Aspartate + IMP C10H11N4O8P + GTP C10H12N5O14P3 → 2 H+ + N6-(1,2-Dicarboxyethyl)-AMP + GDP C10H12N5O11P2 + Phosphate | cytosol | 6.3.4.4 | SGL_RS05700 | -
ADSL1r: Adenylsuccinate lyase | N6-(1,2-Dicarboxyethyl)-AMP ⇌ Fumarate + AMP C10H12N5O7P | cytosol | 4.3.2.2 | SGL_RS11780 | -
ADSL2r: Adenylosuccinate lyase | (S)-2-[5-Amino-1-(5-phospho-D-ribosyl)imidazole-4-carboxamido]succinate ⇌ 5-Amino-1-(5-Phospho-D-ribosyl)imidazole-4-carboxamide + Fumarate | cytosol | 4.3.2.2 | SGL_RS11780 | -
AICART: Phosphoribosylaminoimidazolecarboxamide formyltransferase | 5-Amino-1-(5-Phospho-D-ribosyl)imidazole-4-carboxamide + 10-Formyltetrahydrofolate ⇌ 5-Formamido-1-(5-phospho-D-ribosyl)imidazole-4-carboxamide + 5,6,7,8-Tetrahydrofolate | cytosol | 2.1.2.3 | SGL_RS18300 | -
IMPC: IMP cyclohydrolase | H2O + IMP C10H11N4O8P ⇌ 5-Formamido-1-(5-phospho-D-ribosyl)imidazole-4-carboxamide | cytosol | 2.1.2.3, 3.5.4.10 | SGL_RS18300 | -
GARFT: Phosphoribosylglycinamide formyltransferase | 10-Formyltetrahydrofolate + N1-(5-Phospho-D-ribosyl)glycinamide ⇌ H+ + 5,6,7,8-Tetrahydrofolate + N2-Formyl-N1-(5-phospho-D-ribosyl)glycinamide | cytosol | 2.1.2.2 | SGL_RS14055 | -
PRFGS: Phosphoribosylformylglycinamidine synthase | H2O + ATP C10H12N5O13P3 + L-Glutamine + N2-Formyl-N1-(5-phospho-D-ribosyl)glycinamide → ADP C10H12N5O10P2 + H+ + Phosphate + L-Glutamate + 2-(Formamido)-N1-(5-phospho-D-ribosyl)acetamidine | cytosol | 6.3.5.3 | SGL_RS02220 and SGL_RS15525 and SGL_RS15530 | -
PRAIS: Phosphoribosylaminoimidazole synthase | ATP C10H12N5O13P3 + 2-(Formamido)-N1-(5-phospho-D-ribosyl)acetamidine → ADP C10H12N5O10P2 + 2 H+ + Phosphate + 5-amino-1-(5-phospho-D-ribosyl)imidazole | cytosol | 6.3.3.1 | SGL_RS15145 | -
CTPS2: CTP synthase (glutamine) | H2O + ATP C10H12N5O13P3 + L-Glutamine + UTP C9H11N2O15P3 → ADP C10H12N5O10P2 + 2 H+ + Phosphate + L-Glutamate + CTP C9H12N3O14P3 | cytosol | 6.3.4.2 | SGL_RS10805 | -
IMPD: IMP dehydrogenase | H2O + IMP C10H11N4O8P + Nicotinamide adenine dinucleotide → H+ + Nicotinamide adenine dinucleotide - reduced + Xanthosine 5'-phosphate | cytosol | 1.1.1.205 | SGL_RS08785 | -
GMPS: GMP synthase | ATP C10H12N5O13P3 + Ammonium + Xanthosine 5'-phosphate → GMP C10H12N5O8P + 2 H+ + Diphosphate + AMP C10H12N5O7P | cytosol | 6.3.5.2 | SGL_RS13520 | -
GMPS2: GMP synthase | H2O + ATP C10H12N5O13P3 + L-Glutamine + Xanthosine 5'-phosphate → GMP C10H12N5O8P + 2 H+ + Diphosphate + L-Glutamate + AMP C10H12N5O7P | cytosol | 6.3.5.2 | SGL_RS13520 | -
DHORDi: Dihydoorotic acid dehydrogenase  irreversible | O2 + (S)-Dihydroorotate ⇌ Orotate C5H3N2O4 + Hydrogen peroxide | cytosol | 1.3.99.11 | SGL_RS17005 | -
ORPT: Orotate phosphoribosyltransferase | Diphosphate + Orotidine 5'-phosphate ⇌ 5-Phospho-alpha-D-ribose 1-diphosphate + Orotate C5H3N2O4 | cytosol | 2.4.2.10 | SGL_RS12840 | -
GLUPRT: Glutamine phosphoribosyldiphosphate amidotransferase | H2O + 5-Phospho-alpha-D-ribose 1-diphosphate + L-Glutamine → Diphosphate + L-Glutamate + 5-Phospho-beta-D-ribosylamine | cytosol | 2.4.2.14 | SGL_RS13120 | -
PRAGSr: Phosphoribosylglycinamide synthase | ATP C10H12N5O13P3 + Glycine + 5-Phospho-beta-D-ribosylamine → ADP C10H12N5O10P2 + H+ + Phosphate + N1-(5-Phospho-D-ribosyl)glycinamide | cytosol | 6.3.4.13 | SGL_RS10950 | -
OMPDC: Orotidine-5'-phosphate decarboxylase | H+ + Orotidine 5'-phosphate → CO2 + UMP C9H11N2O9P | cytosol | 4.1.1.23 | SGL_RS08270 | -
PRASCSi: Phosphoribosylaminoimidazolesuccinocarboxamide synthase | ATP C10H12N5O13P3 + L-Aspartate + 5-amino-1-(5-phospho-D-ribosyl)imidazole-4-carboxylate ⇌ ADP C10H12N5O10P2 + H+ + (S)-2-[5-Amino-1-(5-phospho-D-ribosyl)imidazole-4-carboxamido]succinate + Phosphate | cytosol | 6.3.2.6 | SGL_RS06690 | -